One subsystem of SRR9274671.asm1 (Gibbons-Lab/2021_microbiome_course_data), a genome-scale metabolic model of an organism or community that the file does not name: 78 reactions and 1 gene.
The model file names no subsystems; reactions are grouped by the subsystem or pathway that their identifiers have in BiGG, VMH, KEGG or MetaCyc, so a group may be only a fragment of its pathway.

reaction | equation | compartment | EC | gene rule | PMID
4-aminobutyrate transport via diffusion (extracellular to periplasm) | 4-Aminobutanoate [extracellular space] ⇌ 4-Aminobutanoate [periplasm] | several | - | - | -
N-Acetyl-D-glucosamine transport via diffusion (extracellular to periplasm) | N-Acetyl-D-glucosamine [extracellular space] ⇌ N-Acetyl-D-glucosamine [periplasm] | several | - | - | -
Adenine transport via diffusion (extracellular to periplasm) | Adenine [extracellular space] ⇌ Adenine [periplasm] | several | - | - | -
AEP transport via diffusion extracellular to periplasm | 2-Aminoethylphosphonate [extracellular space] ⇌ 2-Aminoethylphosphonate [periplasm] | several | - | - | -
Alpha-ketoglutarate transport via diffusion (extracellular to periplasm) | 2-Oxoglutarate [extracellular space] ⇌ 2-Oxoglutarate [periplasm] | several | - | - | -
L-alanine transport via diffusion (extracellular to periplasm) | L-Alanine [extracellular space] ⇌ L-Alanine [periplasm] | several | - | - | -
GlcNAc-anhMurNAc transport via diffusion (extracellular to periplasm) | N-Acetyl-D-glucosamine(anhydrous)N-Acetylmuramic acid [extracellular space] ⇌ N-Acetyl-D-glucosamine(anhydrous)N-Acetylmuramic acid [periplasm] | several | - | - | -
Arbutin transport via diffusion (extracellular to periplasm) | Arbutin [extracellular space] → Arbutin [periplasm] | several | - | - | -
L-arginine transport via diffusion (extracellular to periplasm) | L-Arginine [extracellular space] ⇌ L-Arginine [periplasm] | several | - | - | -
Arsenite transport via diffusion (extracellular to periplasm) | Arsenite [extracellular space] ⇌ Arsenite [periplasm] | several | - | - | -
L-aspartate transport via diffusion (extracellular to periplasm) | L-Aspartate [extracellular space] ⇌ L-Aspartate [periplasm] | several | - | - | -
Beta-alanine transport via diffusion (extracellular to periplasm) | Beta-Alanine [extracellular space] ⇌ Beta-Alanine [periplasm] | several | - | - | -
Cadmium (Cd+2) transport via diffusion (extracellular to periplasm) | Cadmium [extracellular space] ⇌ Cadmium [periplasm] | several | - | - | -
Chitobiose transport via diffusion (extracellular to periplasm) | N,N'-diacetylchitobiose [extracellular space] ⇌ N,N'-diacetylchitobiose [periplasm] | several | - | - | -
Citrate transport via diffusion (extracellular to periplasm) | Citrate [extracellular space] ⇌ Citrate [periplasm] | several | - | - | -
Cellobiose transport transport via diffusion extracellular to periplasm | Cellobiose [extracellular space] ⇌ Cellobiose [periplasm] | several | - | - | -
Chloride (Cl-1) transport via diffusion (extracellular to periplasm) | Chloride [extracellular space] ⇌ Chloride [periplasm] | several | - | - | -
Chloramphenicol transport via diffusion (extracellular to periplasm) | Chloramphenicol [extracellular space] ⇌ Chloramphenicol [periplasm] | several | - | - | -
CO2 transport via diffusion (extracellular to periplasm) | CO2 [extracellular space] ⇌ CO2 [periplasm] | several | - | none (spontaneous) | -
L-carnitine transport via diffusion (extracellular to periplasm) | L-Carnitine [extracellular space] ⇌ L-Carnitine [periplasm] | several | - | - | -
1,5-Diaminopentane transport via diffusion (extracellular to periplasm) | 1,5-Diaminopentane [extracellular space] ⇌ 1,5-Diaminopentane [periplasm] | several | - | - | -
Decanoate transport via diffusion (extracellular to periplasm) | Decanoate (n-C10:0) [extracellular space] ⇌ Decanoate (n-C10:0) [periplasm] | several | - | - | -
D-serine transport via diffusion (extracellular to periplasm) | D-Serine [extracellular space] ⇌ D-Serine [periplasm] | several | - | - | -
Ethanolamine transport via diffusion (extracellular) | Ethanolamine [extracellular space] ⇌ Ethanolamine [periplasm] | several | - | - | -
Iron (II) transport via diffusion (extracellular to periplasm) | Fe2+ [extracellular space] ⇌ Fe2+ [periplasm] | several | - | - | -
Iron (III) transport via diffusion (extracellular to periplasm) | Iron (Fe3+) [extracellular space] ⇌ Iron (Fe3+) [periplasm] | several | - | - | -
Glycero-3-phosphocholine transport via diffusion (extracellular to periplasm) | Sn-Glycero-3-phosphocholine [extracellular space] ⇌ Sn-Glycero-3-phosphocholine [periplasm] | several | - | - | -
Glycero-3-phosphoethanolamine transport via diffusion (extracellular to periplasm) | Sn-Glycero-3-phosphoethanolamine [extracellular space] ⇌ Sn-Glycero-3-phosphoethanolamine [periplasm] | several | - | - | -
Glycero-3-phospho-1-inositol transport via diffusion (extracellular to periplasm) | Sn-Glycero-3-phospho-1-inositol [extracellular space] ⇌ Sn-Glycero-3-phospho-1-inositol [periplasm] | several | - | - | -
Glycerophosphserine transport via diffusion (extracellular to periplasm) | Glycerophosphoserine [extracellular space] ⇌ Glycerophosphoserine [periplasm] | several | - | - | -
D-galactose transport via diffusion (extracellular to periplasm) | D-Galactose [extracellular space] ⇌ D-Galactose [periplasm] | several | - | - | -
L-glutamine transport via diffusion (extracellular to periplasm) | L-Glutamine [extracellular space] ⇌ L-Glutamine [periplasm] | several | - | - | -
Glycine betaine transport via diffusion (extracellular to periplasm) | Glycine betaine [extracellular space] ⇌ Glycine betaine [periplasm] | several | - | - | -
H2O transport via diffusion (extracellular to periplasm) | H2O [extracellular space] ⇌ H2O [periplasm] | several | - | none (spontaneous) | -
L-histidine transport via diffusion (extracellular to periplasm) | L-Histidine [extracellular space] ⇌ L-Histidine [periplasm] | several | - | - | -
L-homoserine transport via diffusion (extracellular to periplasm) | L-Homoserine [extracellular space] ⇌ L-Homoserine [periplasm] | several | - | - | -
Hexanoate transport via diffusion (extracellular to periplasm) | Hexanoate (n-C6:0) [extracellular space] ⇌ Hexanoate (n-C6:0) [periplasm] | several | - | - | -
Citrate transport via diffusion extracellular to periplasm | Isocitrate [extracellular space] ⇌ Isocitrate [periplasm] | several | - | - | -
L-alanyl-L-glutamate transport via diffusion (extracellular to periplasm) | L-alanine-L-glutamate [extracellular space] ⇌ L-alanine-L-glutamate [periplasm] | several | - | - | -
Lactose transport via diffusion (extracellular to periplasm) | Lactose [extracellular space] ⇌ Lactose [periplasm] | several | - | - | -
L-lysine transport via diffusion (extracellular to periplasm) | L-Lysine [extracellular space] ⇌ L-Lysine [periplasm] | several | - | - | -
D-mannose transport via diffusion (extracellular to periplasm) | D-Mannose [extracellular space] ⇌ D-Mannose [periplasm] | several | - | - | -
Methanol transport via diffusion (extracellular to periplasm) | Methanol [extracellular space] ⇌ Methanol [periplasm] | several | - | none (spontaneous) | -
D-methionine transport via diffusion (extracellular to periplasm) | D-Methionine [extracellular space] ⇌ D-Methionine [periplasm] | several | - | - | -
Magnesium (Mg+2) transport via diffusion (extracellular to periplasm) | Magnesium [extracellular space] ⇌ Magnesium [periplasm] | several | - | - | -
S-methyl-L-methionine transport via diffusion (extracellular to periplasm) | S-Methyl-L-methionine [extracellular space] ⇌ S-Methyl-L-methionine [periplasm] | several | - | - | -
Ammonia transport via diffusion (extracellular to periplasm) | Ammonium [extracellular space] ⇌ Ammonium [periplasm] | several | - | none (spontaneous) | -
Nickel transport via diffusion (extracellular to periplasm) | Nickel [extracellular space] ⇌ Nickel [periplasm] | several | - | - | -
Nitrite transport via diffusion (extracellular to periplasm) | Nitrite [extracellular space] ⇌ Nitrite [periplasm] | several | - | - | -
Nitrate transport via diffusion (extracellular to periplasm) | Nitrate [extracellular space] ⇌ Nitrate [periplasm] | several | - | - | -
Oxygen transport via diffusion (extracellular to periplasm) | O2 [extracellular space] ⇌ O2 [periplasm] | several | - | none (spontaneous) | -
Octanoate transport via diffusion (extracellular to periplasm) | Octanoate (n-C8:0) [extracellular space] ⇌ Octanoate (n-C8:0) [periplasm] | several | - | - | -
Ornithine transport via diffusion (extracellular to periplasm) | Ornithine [extracellular space] ⇌ Ornithine [periplasm] | several | - | - | -
Phenethylacetaldehyde transport via diffusion (extracellular to periplasm) | Phenylacetaldehyde [extracellular space] ⇌ Phenylacetaldehyde [periplasm] | several | - | - | -
Phenethylamine transport via diffusion (extracellular to periplasm) | Phenethylamine [extracellular space] ⇌ Phenethylamine [periplasm] | several | - | - | -
L-phenylalanine transport via diffusion (extracellular to periplasm) | L-Phenylalanine [extracellular space] ⇌ L-Phenylalanine [periplasm] | several | - | - | -
Propionate transport via diffusion | Propionate (n-C3:0) [extracellular space] ⇌ Propionate (n-C3:0) [periplasm] | several | - | - | -
L-proline transport via diffusion (extracellular to periplasm) | L-Proline [extracellular space] ⇌ L-Proline [periplasm] | several | - | - | -
Putrescine transport via diffusion (extracellular to periplasm) | Putrescine [extracellular space] ⇌ Putrescine [periplasm] | several | - | - | -
Raffinose transport transport via diffusion extracellular to periplasm | Raffinose [extracellular space] ⇌ Raffinose [periplasm] | several | - | - | -
Ribose transport via diffusion (extracellular to periplasm) | D-Ribose [extracellular space] ⇌ D-Ribose [periplasm] | several | - | - | -
Selenate transport via diffusion (extracellular to periplasm) | Selenate [extracellular space] ⇌ Selenate [periplasm] | several | - | - | -
L-serine transport via diffusion (extracellular to periplasm) | L-Serine [extracellular space] ⇌ L-Serine [periplasm] | several | - | - | -
Shikimate transport via diffusion (extracellular to periplasm) | Shikimate [extracellular space] ⇌ Shikimate [periplasm] | several | - | - | -
Selenite transport via diffusion (extracellular to periplasm) | Selenite [extracellular space] ⇌ Selenite [periplasm] | several | - | - | -
Sulfite transport via diffusion (extracellular to periplasm) | Sulfite [extracellular space] ⇌ Sulfite [periplasm] | several | - | - | -
Sulfate transport via diffusion (extracellular to periplasm) | Sulfate [extracellular space] ⇌ Sulfate [periplasm] | several | - | - | -
Sucrose transport transport via diffusion (extracellular to periplasm) | Sucrose [extracellular space] ⇌ Sucrose [periplasm] | several | - | - | -
Sucrose transport via permease | Sucrose [periplasm] → Sucrose [cytosol] | several | - | k141_64_71 | -
Tetrathionate transport via diffusion extracellular to periplasm | Tetrathionate [extracellular space] ⇌ Tetrathionate [periplasm] | several | - | - | -
Thymine transport via diffusion (extracellular to periplasm) | Thymine [extracellular space] ⇌ Thymine [periplasm] | several | - | - | -
Trehalose transport via diffusion (extracellular to periplasm) | Trehalose [extracellular space] ⇌ Trehalose [periplasm] | several | - | - | -
L-tryptophan transport via diffusion (extracellular to periplasm) | L-Tryptophan [extracellular space] ⇌ L-Tryptophan [periplasm] | several | - | - | -
L-tyrosine transport via diffusion (extracellular to periplasm) | L-Tyrosine [extracellular space] ⇌ L-Tyrosine [periplasm] | several | - | - | -
Uric acid transport | Urate [extracellular space] ⇌ Urate [periplasm] | several | - | - | -
Uracil transport via diffusion (extracellular to periplasm) | Uracil [extracellular space] ⇌ Uracil [periplasm] | several | - | - | -
Xanthine transport via diffusion (extracellular to periplasm) | Xanthine [extracellular space] ⇌ Xanthine [periplasm] | several | - | - | -
D-xylose transport via diffusion (extracellular to periplasm) | D-Xylose [extracellular space] ⇌ D-Xylose [periplasm] | several | - | - | -

Subsystem: Transport, Outer Membrane Porin